Reactions with no subsystem in an organism or community that the file does not name (part 81 of 106)
Subsystem of modelKMX_Amylase (edkerk/pcSecYeastSpecies), a genome-scale metabolic model of an organism or community that the file does not name. It holds 17128 reactions and 738 genes.

15350. r_KLMA_50178_peptide_translation
   877 ATP + 1754 H2O + 877 GTP + 30 Val-tRNA(Val) + 30 Ile-tRNA(Ile) + 44 Leu-tRNA(Leu) + 3 Trp-tRNA(Trp) + 6 Met-tRNA(Met) + 10 Cys-tRNA(Cys) + 14 His-tRNA(His) + 12 Tyr-tRNA(Tyr) + 39 Ala-tRNA(Ala) + 20 Asn-tRNA(Asn) + 15 Gln-tRNA(Gln) + 34 Gly-tRNA(Gly) + 26 Lys-tRNA(Lys) + 17 Phe-tRNA(Phe) + 21 Pro-tRNA(Pro) + 32 Ser-tRNA(Ser) + 17 Thr-tRNA(Thr) + 18 Asp-tRNA(Asp) + 17 s_0428 + 33 s_0748 -> 1754 H+ + 877 ADP + 1754 phosphate + 877 GDP + 30 tRNA(Val), cytoplasmic + 30 tRNA(Ile), cytoplasmic + 44 tRNA(Leu), cytoplasmic + 3 tRNA(Trp), cytoplasmic + 6 tRNA(Met), cytoplasmic + 10 tRNA(Cys), cytoplasmic + 14 tRNA(His), cytoplasmic + 12 tRNA(Tyr), cytoplasmic + 39 tRNA(Ala), cytoplasmic + 20 tRNA(Asn), cytoplasmic + 15 tRNA(Gln), cytoplasmic + 34 tRNA(Gly), cytoplasmic + 26 tRNA(Lys), cytoplasmic + 17 tRNA(Phe), cytoplasmic + 21 tRNA(Pro), cytoplasmic + 32 tRNA(Ser), cytoplasmic + 17 tRNA(Thr), cytoplasmic + 18 tRNA(Asp), cytoplasmic + KLMA 50178 peptide + 17 s_1583 + 33 s_1591  (cytoplasm)

15351. r_KLMA_50183_peptide_translation
   771 ATP + 1542 H2O + 771 GTP + 35 Val-tRNA(Val) + 23 Ile-tRNA(Ile) + 32 Leu-tRNA(Leu) + 14 Met-tRNA(Met) + 5 Cys-tRNA(Cys) + 5 His-tRNA(His) + 12 Tyr-tRNA(Tyr) + 30 Ala-tRNA(Ala) + 14 Asn-tRNA(Asn) + 14 Gln-tRNA(Gln) + 41 Gly-tRNA(Gly) + 28 Lys-tRNA(Lys) + 11 Phe-tRNA(Phe) + 9 Pro-tRNA(Pro) + 28 Ser-tRNA(Ser) + 24 Thr-tRNA(Thr) + 21 Asp-tRNA(Asp) + 15 s_0428 + 24 s_0748 -> 1542 H+ + 771 ADP + 1542 phosphate + 771 GDP + 35 tRNA(Val), cytoplasmic + 23 tRNA(Ile), cytoplasmic + 32 tRNA(Leu), cytoplasmic + 14 tRNA(Met), cytoplasmic + 5 tRNA(Cys), cytoplasmic + 5 tRNA(His), cytoplasmic + 12 tRNA(Tyr), cytoplasmic + 30 tRNA(Ala), cytoplasmic + 14 tRNA(Asn), cytoplasmic + 14 tRNA(Gln), cytoplasmic + 41 tRNA(Gly), cytoplasmic + 28 tRNA(Lys), cytoplasmic + 11 tRNA(Phe), cytoplasmic + 9 tRNA(Pro), cytoplasmic + 28 tRNA(Ser), cytoplasmic + 24 tRNA(Thr), cytoplasmic + 21 tRNA(Asp), cytoplasmic + KLMA 50183 peptide + 15 s_1583 + 24 s_1591  (cytoplasm)

15352. r_KLMA_50192_peptide_translation
   465 ATP + 930 H2O + 465 GTP + 17 Val-tRNA(Val) + 23 Ile-tRNA(Ile) + 26 Leu-tRNA(Leu) + 6 Trp-tRNA(Trp) + 5 Met-tRNA(Met) + 4 Cys-tRNA(Cys) + 5 His-tRNA(His) + 11 Tyr-tRNA(Tyr) + 12 Ala-tRNA(Ala) + 6 Asn-tRNA(Asn) + 7 Gln-tRNA(Gln) + 17 Gly-tRNA(Gly) + 13 Lys-tRNA(Lys) + 19 Phe-tRNA(Phe) + 7 Pro-tRNA(Pro) + 17 Ser-tRNA(Ser) + 8 Thr-tRNA(Thr) + 11 Asp-tRNA(Asp) + 10 s_0428 + 8 s_0748 -> 930 H+ + 465 ADP + 930 phosphate + 465 GDP + 17 tRNA(Val), cytoplasmic + 23 tRNA(Ile), cytoplasmic + 26 tRNA(Leu), cytoplasmic + 6 tRNA(Trp), cytoplasmic + 5 tRNA(Met), cytoplasmic + 4 tRNA(Cys), cytoplasmic + 5 tRNA(His), cytoplasmic + 11 tRNA(Tyr), cytoplasmic + 12 tRNA(Ala), cytoplasmic + 6 tRNA(Asn), cytoplasmic + 7 tRNA(Gln), cytoplasmic + 17 tRNA(Gly), cytoplasmic + 13 tRNA(Lys), cytoplasmic + 19 tRNA(Phe), cytoplasmic + 7 tRNA(Pro), cytoplasmic + 17 tRNA(Ser), cytoplasmic + 8 tRNA(Thr), cytoplasmic + 11 tRNA(Asp), cytoplasmic + KLMA 50192 peptide + 10 s_1583 + 8 s_1591  (cytoplasm)

15353. r_KLMA_50193_peptide_translation
   1109 ATP + 2218 H2O + 1109 GTP + 37 Val-tRNA(Val) + 30 Ile-tRNA(Ile) + 51 Leu-tRNA(Leu) + 5 Trp-tRNA(Trp) + 16 Met-tRNA(Met) + 6 Cys-tRNA(Cys) + 10 His-tRNA(His) + 25 Tyr-tRNA(Tyr) + 26 Ala-tRNA(Ala) + 22 Asn-tRNA(Asn) + 14 Gln-tRNA(Gln) + 29 Gly-tRNA(Gly) + 41 Lys-tRNA(Lys) + 23 Phe-tRNA(Phe) + 21 Pro-tRNA(Pro) + 46 Ser-tRNA(Ser) + 30 Thr-tRNA(Thr) + 39 Asp-tRNA(Asp) + 39 s_0428 + 44 s_0748 -> 2218 H+ + 1109 ADP + 2218 phosphate + 1109 GDP + 37 tRNA(Val), cytoplasmic + 30 tRNA(Ile), cytoplasmic + 51 tRNA(Leu), cytoplasmic + 5 tRNA(Trp), cytoplasmic + 16 tRNA(Met), cytoplasmic + 6 tRNA(Cys), cytoplasmic + 10 tRNA(His), cytoplasmic + 25 tRNA(Tyr), cytoplasmic + 26 tRNA(Ala), cytoplasmic + 22 tRNA(Asn), cytoplasmic + 14 tRNA(Gln), cytoplasmic + 29 tRNA(Gly), cytoplasmic + 41 tRNA(Lys), cytoplasmic + 23 tRNA(Phe), cytoplasmic + 21 tRNA(Pro), cytoplasmic + 46 tRNA(Ser), cytoplasmic + 30 tRNA(Thr), cytoplasmic + 39 tRNA(Asp), cytoplasmic + KLMA 50193 peptide + 39 s_1583 + 44 s_1591  (cytoplasm)

15354. r_KLMA_50195_peptide_translation
   479 ATP + 958 H2O + 479 GTP + 14 Val-tRNA(Val) + 17 Ile-tRNA(Ile) + 16 Leu-tRNA(Leu) + 3 Trp-tRNA(Trp) + 6 Met-tRNA(Met) + Cys-tRNA(Cys) + 7 His-tRNA(His) + 7 Tyr-tRNA(Tyr) + 12 Ala-tRNA(Ala) + 14 Asn-tRNA(Asn) + 9 Gln-tRNA(Gln) + 13 Gly-tRNA(Gly) + 24 Lys-tRNA(Lys) + 14 Phe-tRNA(Phe) + 11 Pro-tRNA(Pro) + 18 Ser-tRNA(Ser) + 19 Thr-tRNA(Thr) + 9 Asp-tRNA(Asp) + 14 s_0428 + 11 s_0748 -> 958 H+ + 479 ADP + 958 phosphate + 479 GDP + 14 tRNA(Val), cytoplasmic + 17 tRNA(Ile), cytoplasmic + 16 tRNA(Leu), cytoplasmic + 3 tRNA(Trp), cytoplasmic + 6 tRNA(Met), cytoplasmic + tRNA(Cys), cytoplasmic + 7 tRNA(His), cytoplasmic + 7 tRNA(Tyr), cytoplasmic + 12 tRNA(Ala), cytoplasmic + 14 tRNA(Asn), cytoplasmic + 9 tRNA(Gln), cytoplasmic + 13 tRNA(Gly), cytoplasmic + 24 tRNA(Lys), cytoplasmic + 14 tRNA(Phe), cytoplasmic + 11 tRNA(Pro), cytoplasmic + 18 tRNA(Ser), cytoplasmic + 19 tRNA(Thr), cytoplasmic + 9 tRNA(Asp), cytoplasmic + KLMA 50195 peptide + 14 s_1583 + 11 s_1591  (cytoplasm)

15355. r_KLMA_50197_peptide_translation
   3787 ATP + 7574 H2O + 3787 GTP + 93 Val-tRNA(Val) + 131 Ile-tRNA(Ile) + 174 Leu-tRNA(Leu) + 35 Trp-tRNA(Trp) + 63 Met-tRNA(Met) + 29 Cys-tRNA(Cys) + 37 His-tRNA(His) + 105 Tyr-tRNA(Tyr) + 135 Ala-tRNA(Ala) + 79 Asn-tRNA(Asn) + 83 Gln-tRNA(Gln) + 125 Gly-tRNA(Gly) + 84 Lys-tRNA(Lys) + 120 Phe-tRNA(Phe) + 87 Pro-tRNA(Pro) + 123 Ser-tRNA(Ser) + 94 Thr-tRNA(Thr) + 94 Asp-tRNA(Asp) + 109 s_0428 + 93 s_0748 -> 7574 H+ + 3787 ADP + 7574 phosphate + 3787 GDP + 93 tRNA(Val), cytoplasmic + 131 tRNA(Ile), cytoplasmic + 174 tRNA(Leu), cytoplasmic + 35 tRNA(Trp), cytoplasmic + 63 tRNA(Met), cytoplasmic + 29 tRNA(Cys), cytoplasmic + 37 tRNA(His), cytoplasmic + 105 tRNA(Tyr), cytoplasmic + 135 tRNA(Ala), cytoplasmic + 79 tRNA(Asn), cytoplasmic + 83 tRNA(Gln), cytoplasmic + 125 tRNA(Gly), cytoplasmic + 84 tRNA(Lys), cytoplasmic + 120 tRNA(Phe), cytoplasmic + 87 tRNA(Pro), cytoplasmic + 123 tRNA(Ser), cytoplasmic + 94 tRNA(Thr), cytoplasmic + 94 tRNA(Asp), cytoplasmic + KLMA 50197 peptide + 109 s_1583 + 93 s_1591  (cytoplasm)

15356. r_KLMA_50217_peptide_translation
   639 ATP + 1278 H2O + 639 GTP + 14 Val-tRNA(Val) + 21 Ile-tRNA(Ile) + 31 Leu-tRNA(Leu) + 2 Trp-tRNA(Trp) + 9 Met-tRNA(Met) + 4 Cys-tRNA(Cys) + 9 His-tRNA(His) + 12 Tyr-tRNA(Tyr) + 13 Ala-tRNA(Ala) + 15 Asn-tRNA(Asn) + 10 Gln-tRNA(Gln) + 24 Gly-tRNA(Gly) + 27 Lys-tRNA(Lys) + 15 Phe-tRNA(Phe) + 13 Pro-tRNA(Pro) + 19 Ser-tRNA(Ser) + 22 Thr-tRNA(Thr) + 21 Asp-tRNA(Asp) + 16 s_0428 + 22 s_0748 -> 1278 H+ + 639 ADP + 1278 phosphate + 639 GDP + 14 tRNA(Val), cytoplasmic + 21 tRNA(Ile), cytoplasmic + 31 tRNA(Leu), cytoplasmic + 2 tRNA(Trp), cytoplasmic + 9 tRNA(Met), cytoplasmic + 4 tRNA(Cys), cytoplasmic + 9 tRNA(His), cytoplasmic + 12 tRNA(Tyr), cytoplasmic + 13 tRNA(Ala), cytoplasmic + 15 tRNA(Asn), cytoplasmic + 10 tRNA(Gln), cytoplasmic + 24 tRNA(Gly), cytoplasmic + 27 tRNA(Lys), cytoplasmic + 15 tRNA(Phe), cytoplasmic + 13 tRNA(Pro), cytoplasmic + 19 tRNA(Ser), cytoplasmic + 22 tRNA(Thr), cytoplasmic + 21 tRNA(Asp), cytoplasmic + KLMA 50217 peptide + 16 s_1583 + 22 s_1591  (cytoplasm)

15357. r_KLMA_50226_peptide_translation
   423 ATP + 846 H2O + 423 GTP + 18 Val-tRNA(Val) + 13 Ile-tRNA(Ile) + 22 Leu-tRNA(Leu) + 2 Trp-tRNA(Trp) + 4 Met-tRNA(Met) + Cys-tRNA(Cys) + 2 His-tRNA(His) + 8 Tyr-tRNA(Tyr) + 8 Ala-tRNA(Ala) + 8 Asn-tRNA(Asn) + 9 Gln-tRNA(Gln) + 14 Gly-tRNA(Gly) + 15 Lys-tRNA(Lys) + 11 Phe-tRNA(Phe) + 9 Pro-tRNA(Pro) + 17 Ser-tRNA(Ser) + 9 Thr-tRNA(Thr) + 17 Asp-tRNA(Asp) + 11 s_0428 + 13 s_0748 -> 846 H+ + 423 ADP + 846 phosphate + 423 GDP + 18 tRNA(Val), cytoplasmic + 13 tRNA(Ile), cytoplasmic + 22 tRNA(Leu), cytoplasmic + 2 tRNA(Trp), cytoplasmic + 4 tRNA(Met), cytoplasmic + tRNA(Cys), cytoplasmic + 2 tRNA(His), cytoplasmic + 8 tRNA(Tyr), cytoplasmic + 8 tRNA(Ala), cytoplasmic + 8 tRNA(Asn), cytoplasmic + 9 tRNA(Gln), cytoplasmic + 14 tRNA(Gly), cytoplasmic + 15 tRNA(Lys), cytoplasmic + 11 tRNA(Phe), cytoplasmic + 9 tRNA(Pro), cytoplasmic + 17 tRNA(Ser), cytoplasmic + 9 tRNA(Thr), cytoplasmic + 17 tRNA(Asp), cytoplasmic + KLMA 50226 peptide + 11 s_1583 + 13 s_1591  (cytoplasm)

15358. r_KLMA_50229_peptide_translation
   421 ATP + 842 H2O + 421 GTP + 12 Val-tRNA(Val) + 24 Ile-tRNA(Ile) + 18 Leu-tRNA(Leu) + 8 Met-tRNA(Met) + 3 Cys-tRNA(Cys) + 6 His-tRNA(His) + 11 Tyr-tRNA(Tyr) + 11 Ala-tRNA(Ala) + 11 Asn-tRNA(Asn) + 6 Gln-tRNA(Gln) + 10 Gly-tRNA(Gly) + 15 Lys-tRNA(Lys) + 4 Phe-tRNA(Phe) + 8 Pro-tRNA(Pro) + 19 Ser-tRNA(Ser) + 4 Thr-tRNA(Thr) + 13 Asp-tRNA(Asp) + 7 s_0428 + 20 s_0748 -> 842 H+ + 421 ADP + 842 phosphate + 421 GDP + 12 tRNA(Val), cytoplasmic + 24 tRNA(Ile), cytoplasmic + 18 tRNA(Leu), cytoplasmic + 8 tRNA(Met), cytoplasmic + 3 tRNA(Cys), cytoplasmic + 6 tRNA(His), cytoplasmic + 11 tRNA(Tyr), cytoplasmic + 11 tRNA(Ala), cytoplasmic + 11 tRNA(Asn), cytoplasmic + 6 tRNA(Gln), cytoplasmic + 10 tRNA(Gly), cytoplasmic + 15 tRNA(Lys), cytoplasmic + 4 tRNA(Phe), cytoplasmic + 8 tRNA(Pro), cytoplasmic + 19 tRNA(Ser), cytoplasmic + 4 tRNA(Thr), cytoplasmic + 13 tRNA(Asp), cytoplasmic + KLMA 50229 peptide + 7 s_1583 + 20 s_1591  (cytoplasm)

15359. r_KLMA_50231_peptide_translation
   789 ATP + 1578 H2O + 789 GTP + 27 Val-tRNA(Val) + 20 Ile-tRNA(Ile) + 41 Leu-tRNA(Leu) + 3 Trp-tRNA(Trp) + 10 Met-tRNA(Met) + 2 Cys-tRNA(Cys) + 9 His-tRNA(His) + 14 Tyr-tRNA(Tyr) + 33 Ala-tRNA(Ala) + 16 Asn-tRNA(Asn) + 20 Gln-tRNA(Gln) + 31 Gly-tRNA(Gly) + 27 Lys-tRNA(Lys) + 14 Phe-tRNA(Phe) + 17 Pro-tRNA(Pro) + 27 Ser-tRNA(Ser) + 25 Thr-tRNA(Thr) + 20 Asp-tRNA(Asp) + 16 s_0428 + 22 s_0748 -> 1578 H+ + 789 ADP + 1578 phosphate + 789 GDP + 27 tRNA(Val), cytoplasmic + 20 tRNA(Ile), cytoplasmic + 41 tRNA(Leu), cytoplasmic + 3 tRNA(Trp), cytoplasmic + 10 tRNA(Met), cytoplasmic + 2 tRNA(Cys), cytoplasmic + 9 tRNA(His), cytoplasmic + 14 tRNA(Tyr), cytoplasmic + 33 tRNA(Ala), cytoplasmic + 16 tRNA(Asn), cytoplasmic + 20 tRNA(Gln), cytoplasmic + 31 tRNA(Gly), cytoplasmic + 27 tRNA(Lys), cytoplasmic + 14 tRNA(Phe), cytoplasmic + 17 tRNA(Pro), cytoplasmic + 27 tRNA(Ser), cytoplasmic + 25 tRNA(Thr), cytoplasmic + 20 tRNA(Asp), cytoplasmic + KLMA 50231 peptide + 16 s_1583 + 22 s_1591  (cytoplasm)

15360. r_KLMA_50232_peptide_translation
   1169 ATP + 2338 H2O + 1169 GTP + 46 Val-tRNA(Val) + 50 Ile-tRNA(Ile) + 63 Leu-tRNA(Leu) + 11 Trp-tRNA(Trp) + 12 Met-tRNA(Met) + 14 Cys-tRNA(Cys) + 8 His-tRNA(His) + 24 Tyr-tRNA(Tyr) + 43 Ala-tRNA(Ala) + 20 Asn-tRNA(Asn) + 14 Gln-tRNA(Gln) + 46 Gly-tRNA(Gly) + 27 Lys-tRNA(Lys) + 38 Phe-tRNA(Phe) + 20 Pro-tRNA(Pro) + 58 Ser-tRNA(Ser) + 24 Thr-tRNA(Thr) + 20 Asp-tRNA(Asp) + 23 s_0428 + 23 s_0748 -> 2338 H+ + 1169 ADP + 2338 phosphate + 1169 GDP + 46 tRNA(Val), cytoplasmic + 50 tRNA(Ile), cytoplasmic + 63 tRNA(Leu), cytoplasmic + 11 tRNA(Trp), cytoplasmic + 12 tRNA(Met), cytoplasmic + 14 tRNA(Cys), cytoplasmic + 8 tRNA(His), cytoplasmic + 24 tRNA(Tyr), cytoplasmic + 43 tRNA(Ala), cytoplasmic + 20 tRNA(Asn), cytoplasmic + 14 tRNA(Gln), cytoplasmic + 46 tRNA(Gly), cytoplasmic + 27 tRNA(Lys), cytoplasmic + 38 tRNA(Phe), cytoplasmic + 20 tRNA(Pro), cytoplasmic + 58 tRNA(Ser), cytoplasmic + 24 tRNA(Thr), cytoplasmic + 20 tRNA(Asp), cytoplasmic + KLMA 50232 peptide + 23 s_1583 + 23 s_1591  (cytoplasm)

15361. r_KLMA_50233_peptide_translation
   1347 ATP + 2694 H2O + 1347 GTP + 51 Val-tRNA(Val) + 53 Ile-tRNA(Ile) + 71 Leu-tRNA(Leu) + 11 Trp-tRNA(Trp) + 22 Met-tRNA(Met) + 3 Cys-tRNA(Cys) + 12 His-tRNA(His) + 27 Tyr-tRNA(Tyr) + 49 Ala-tRNA(Ala) + 23 Asn-tRNA(Asn) + 16 Gln-tRNA(Gln) + 46 Gly-tRNA(Gly) + 29 Lys-tRNA(Lys) + 26 Phe-tRNA(Phe) + 33 Pro-tRNA(Pro) + 57 Ser-tRNA(Ser) + 47 Thr-tRNA(Thr) + 22 Asp-tRNA(Asp) + 33 s_0428 + 42 s_0748 -> 2694 H+ + 1347 ADP + 2694 phosphate + 1347 GDP + 51 tRNA(Val), cytoplasmic + 53 tRNA(Ile), cytoplasmic + 71 tRNA(Leu), cytoplasmic + 11 tRNA(Trp), cytoplasmic + 22 tRNA(Met), cytoplasmic + 3 tRNA(Cys), cytoplasmic + 12 tRNA(His), cytoplasmic + 27 tRNA(Tyr), cytoplasmic + 49 tRNA(Ala), cytoplasmic + 23 tRNA(Asn), cytoplasmic + 16 tRNA(Gln), cytoplasmic + 46 tRNA(Gly), cytoplasmic + 29 tRNA(Lys), cytoplasmic + 26 tRNA(Phe), cytoplasmic + 33 tRNA(Pro), cytoplasmic + 57 tRNA(Ser), cytoplasmic + 47 tRNA(Thr), cytoplasmic + 22 tRNA(Asp), cytoplasmic + KLMA 50233 peptide + 33 s_1583 + 42 s_1591  (cytoplasm)

15362. r_KLMA_50235_peptide_translation
   1359 ATP + 2718 H2O + 1359 GTP + 42 Val-tRNA(Val) + 49 Ile-tRNA(Ile) + 70 Leu-tRNA(Leu) + 13 Trp-tRNA(Trp) + 11 Met-tRNA(Met) + 9 Cys-tRNA(Cys) + 17 His-tRNA(His) + 32 Tyr-tRNA(Tyr) + 44 Ala-tRNA(Ala) + 36 Asn-tRNA(Asn) + 20 Gln-tRNA(Gln) + 35 Gly-tRNA(Gly) + 49 Lys-tRNA(Lys) + 38 Phe-tRNA(Phe) + 30 Pro-tRNA(Pro) + 40 Ser-tRNA(Ser) + 40 Thr-tRNA(Thr) + 32 Asp-tRNA(Asp) + 29 s_0428 + 43 s_0748 -> 2718 H+ + 1359 ADP + 2718 phosphate + 1359 GDP + 42 tRNA(Val), cytoplasmic + 49 tRNA(Ile), cytoplasmic + 70 tRNA(Leu), cytoplasmic + 13 tRNA(Trp), cytoplasmic + 11 tRNA(Met), cytoplasmic + 9 tRNA(Cys), cytoplasmic + 17 tRNA(His), cytoplasmic + 32 tRNA(Tyr), cytoplasmic + 44 tRNA(Ala), cytoplasmic + 36 tRNA(Asn), cytoplasmic + 20 tRNA(Gln), cytoplasmic + 35 tRNA(Gly), cytoplasmic + 49 tRNA(Lys), cytoplasmic + 38 tRNA(Phe), cytoplasmic + 30 tRNA(Pro), cytoplasmic + 40 tRNA(Ser), cytoplasmic + 40 tRNA(Thr), cytoplasmic + 32 tRNA(Asp), cytoplasmic + KLMA 50235 peptide + 29 s_1583 + 43 s_1591  (cytoplasm)

15363. r_KLMA_50241_peptide_translation
   453 ATP + 906 H2O + 453 GTP + 12 Val-tRNA(Val) + 11 Ile-tRNA(Ile) + 14 Leu-tRNA(Leu) + 7 Trp-tRNA(Trp) + 3 Met-tRNA(Met) + 2 Cys-tRNA(Cys) + 3 His-tRNA(His) + 4 Tyr-tRNA(Tyr) + 13 Ala-tRNA(Ala) + 8 Asn-tRNA(Asn) + 8 Gln-tRNA(Gln) + 9 Gly-tRNA(Gly) + 18 Lys-tRNA(Lys) + 15 Phe-tRNA(Phe) + 12 Pro-tRNA(Pro) + 21 Ser-tRNA(Ser) + 11 Thr-tRNA(Thr) + 14 Asp-tRNA(Asp) + 18 s_0428 + 23 s_0748 -> 906 H+ + 453 ADP + 906 phosphate + 453 GDP + 12 tRNA(Val), cytoplasmic + 11 tRNA(Ile), cytoplasmic + 14 tRNA(Leu), cytoplasmic + 7 tRNA(Trp), cytoplasmic + 3 tRNA(Met), cytoplasmic + 2 tRNA(Cys), cytoplasmic + 3 tRNA(His), cytoplasmic + 4 tRNA(Tyr), cytoplasmic + 13 tRNA(Ala), cytoplasmic + 8 tRNA(Asn), cytoplasmic + 8 tRNA(Gln), cytoplasmic + 9 tRNA(Gly), cytoplasmic + 18 tRNA(Lys), cytoplasmic + 15 tRNA(Phe), cytoplasmic + 12 tRNA(Pro), cytoplasmic + 21 tRNA(Ser), cytoplasmic + 11 tRNA(Thr), cytoplasmic + 14 tRNA(Asp), cytoplasmic + KLMA 50241 peptide + 18 s_1583 + 23 s_1591  (cytoplasm)

15364. r_KLMA_50250_peptide_translation
   1845 ATP + 3690 H2O + 1845 GTP + 66 Val-tRNA(Val) + 83 Ile-tRNA(Ile) + 106 Leu-tRNA(Leu) + 15 Trp-tRNA(Trp) + 22 Met-tRNA(Met) + 4 Cys-tRNA(Cys) + 25 His-tRNA(His) + 46 Tyr-tRNA(Tyr) + 50 Ala-tRNA(Ala) + 49 Asn-tRNA(Asn) + 28 Gln-tRNA(Gln) + 46 Gly-tRNA(Gly) + 46 Lys-tRNA(Lys) + 73 Phe-tRNA(Phe) + 33 Pro-tRNA(Pro) + 64 Ser-tRNA(Ser) + 49 Thr-tRNA(Thr) + 43 Asp-tRNA(Asp) + 29 s_0428 + 45 s_0748 -> 3690 H+ + 1845 ADP + 3690 phosphate + 1845 GDP + 66 tRNA(Val), cytoplasmic + 83 tRNA(Ile), cytoplasmic + 106 tRNA(Leu), cytoplasmic + 15 tRNA(Trp), cytoplasmic + 22 tRNA(Met), cytoplasmic + 4 tRNA(Cys), cytoplasmic + 25 tRNA(His), cytoplasmic + 46 tRNA(Tyr), cytoplasmic + 50 tRNA(Ala), cytoplasmic + 49 tRNA(Asn), cytoplasmic + 28 tRNA(Gln), cytoplasmic + 46 tRNA(Gly), cytoplasmic + 46 tRNA(Lys), cytoplasmic + 73 tRNA(Phe), cytoplasmic + 33 tRNA(Pro), cytoplasmic + 64 tRNA(Ser), cytoplasmic + 49 tRNA(Thr), cytoplasmic + 43 tRNA(Asp), cytoplasmic + KLMA 50250 peptide + 29 s_1583 + 45 s_1591  (cytoplasm)

15365. r_KLMA_50258_peptide_translation
   915 ATP + 1830 H2O + 915 GTP + 36 Val-tRNA(Val) + 35 Ile-tRNA(Ile) + 34 Leu-tRNA(Leu) + 8 Trp-tRNA(Trp) + 13 Met-tRNA(Met) + 5 Cys-tRNA(Cys) + 9 His-tRNA(His) + 22 Tyr-tRNA(Tyr) + 25 Ala-tRNA(Ala) + 19 Asn-tRNA(Asn) + 19 Gln-tRNA(Gln) + 22 Gly-tRNA(Gly) + 31 Lys-tRNA(Lys) + 12 Phe-tRNA(Phe) + 19 Pro-tRNA(Pro) + 30 Ser-tRNA(Ser) + 23 Thr-tRNA(Thr) + 26 Asp-tRNA(Asp) + 30 s_0428 + 39 s_0748 -> 1830 H+ + 915 ADP + 1830 phosphate + 915 GDP + 36 tRNA(Val), cytoplasmic + 35 tRNA(Ile), cytoplasmic + 34 tRNA(Leu), cytoplasmic + 8 tRNA(Trp), cytoplasmic + 13 tRNA(Met), cytoplasmic + 5 tRNA(Cys), cytoplasmic + 9 tRNA(His), cytoplasmic + 22 tRNA(Tyr), cytoplasmic + 25 tRNA(Ala), cytoplasmic + 19 tRNA(Asn), cytoplasmic + 19 tRNA(Gln), cytoplasmic + 22 tRNA(Gly), cytoplasmic + 31 tRNA(Lys), cytoplasmic + 12 tRNA(Phe), cytoplasmic + 19 tRNA(Pro), cytoplasmic + 30 tRNA(Ser), cytoplasmic + 23 tRNA(Thr), cytoplasmic + 26 tRNA(Asp), cytoplasmic + KLMA 50258 peptide + 30 s_1583 + 39 s_1591  (cytoplasm)

15366. r_KLMA_50260_peptide_translation
   693 ATP + 1386 H2O + 693 GTP + 17 Val-tRNA(Val) + 11 Ile-tRNA(Ile) + 29 Leu-tRNA(Leu) + 8 Trp-tRNA(Trp) + 9 Met-tRNA(Met) + 2 Cys-tRNA(Cys) + 8 His-tRNA(His) + 14 Tyr-tRNA(Tyr) + 35 Ala-tRNA(Ala) + 29 Asn-tRNA(Asn) + 12 Gln-tRNA(Gln) + 27 Gly-tRNA(Gly) + 30 Lys-tRNA(Lys) + 18 Phe-tRNA(Phe) + 14 Pro-tRNA(Pro) + 14 Ser-tRNA(Ser) + 16 Thr-tRNA(Thr) + 18 Asp-tRNA(Asp) + 11 s_0428 + 24 s_0748 -> 1386 H+ + 693 ADP + 1386 phosphate + 693 GDP + 17 tRNA(Val), cytoplasmic + 11 tRNA(Ile), cytoplasmic + 29 tRNA(Leu), cytoplasmic + 8 tRNA(Trp), cytoplasmic + 9 tRNA(Met), cytoplasmic + 2 tRNA(Cys), cytoplasmic + 8 tRNA(His), cytoplasmic + 14 tRNA(Tyr), cytoplasmic + 35 tRNA(Ala), cytoplasmic + 29 tRNA(Asn), cytoplasmic + 12 tRNA(Gln), cytoplasmic + 27 tRNA(Gly), cytoplasmic + 30 tRNA(Lys), cytoplasmic + 18 tRNA(Phe), cytoplasmic + 14 tRNA(Pro), cytoplasmic + 14 tRNA(Ser), cytoplasmic + 16 tRNA(Thr), cytoplasmic + 18 tRNA(Asp), cytoplasmic + KLMA 50260 peptide + 11 s_1583 + 24 s_1591  (cytoplasm)

15367. r_KLMA_50267_peptide_translation
   763 ATP + 1526 H2O + 763 GTP + 25 Val-tRNA(Val) + 46 Ile-tRNA(Ile) + 44 Leu-tRNA(Leu) + 7 Trp-tRNA(Trp) + 13 Met-tRNA(Met) + 6 Cys-tRNA(Cys) + 9 His-tRNA(His) + 16 Tyr-tRNA(Tyr) + 16 Ala-tRNA(Ala) + 13 Asn-tRNA(Asn) + 11 Gln-tRNA(Gln) + 19 Gly-tRNA(Gly) + 20 Lys-tRNA(Lys) + 25 Phe-tRNA(Phe) + 18 Pro-tRNA(Pro) + 35 Ser-tRNA(Ser) + 21 Thr-tRNA(Thr) + 10 Asp-tRNA(Asp) + 17 s_0428 + 10 s_0748 -> 1526 H+ + 763 ADP + 1526 phosphate + 763 GDP + 25 tRNA(Val), cytoplasmic + 46 tRNA(Ile), cytoplasmic + 44 tRNA(Leu), cytoplasmic + 7 tRNA(Trp), cytoplasmic + 13 tRNA(Met), cytoplasmic + 6 tRNA(Cys), cytoplasmic + 9 tRNA(His), cytoplasmic + 16 tRNA(Tyr), cytoplasmic + 16 tRNA(Ala), cytoplasmic + 13 tRNA(Asn), cytoplasmic + 11 tRNA(Gln), cytoplasmic + 19 tRNA(Gly), cytoplasmic + 20 tRNA(Lys), cytoplasmic + 25 tRNA(Phe), cytoplasmic + 18 tRNA(Pro), cytoplasmic + 35 tRNA(Ser), cytoplasmic + 21 tRNA(Thr), cytoplasmic + 10 tRNA(Asp), cytoplasmic + KLMA 50267 peptide + 17 s_1583 + 10 s_1591  (cytoplasm)

15368. r_KLMA_50269_peptide_translation
   867 ATP + 1734 H2O + 867 GTP + 29 Val-tRNA(Val) + 22 Ile-tRNA(Ile) + 30 Leu-tRNA(Leu) + 3 Trp-tRNA(Trp) + 10 Met-tRNA(Met) + 7 Cys-tRNA(Cys) + 8 His-tRNA(His) + 13 Tyr-tRNA(Tyr) + 25 Ala-tRNA(Ala) + 8 Asn-tRNA(Asn) + 17 Gln-tRNA(Gln) + 26 Gly-tRNA(Gly) + 49 Lys-tRNA(Lys) + 35 Phe-tRNA(Phe) + 21 Pro-tRNA(Pro) + 26 Ser-tRNA(Ser) + 23 Thr-tRNA(Thr) + 40 Asp-tRNA(Asp) + 14 s_0428 + 27 s_0748 -> 1734 H+ + 867 ADP + 1734 phosphate + 867 GDP + 29 tRNA(Val), cytoplasmic + 22 tRNA(Ile), cytoplasmic + 30 tRNA(Leu), cytoplasmic + 3 tRNA(Trp), cytoplasmic + 10 tRNA(Met), cytoplasmic + 7 tRNA(Cys), cytoplasmic + 8 tRNA(His), cytoplasmic + 13 tRNA(Tyr), cytoplasmic + 25 tRNA(Ala), cytoplasmic + 8 tRNA(Asn), cytoplasmic + 17 tRNA(Gln), cytoplasmic + 26 tRNA(Gly), cytoplasmic + 49 tRNA(Lys), cytoplasmic + 35 tRNA(Phe), cytoplasmic + 21 tRNA(Pro), cytoplasmic + 26 tRNA(Ser), cytoplasmic + 23 tRNA(Thr), cytoplasmic + 40 tRNA(Asp), cytoplasmic + KLMA 50269 peptide + 14 s_1583 + 27 s_1591  (cytoplasm)

15369. r_KLMA_50270_peptide_translation
   423 ATP + 846 H2O + 423 GTP + 15 Val-tRNA(Val) + 15 Ile-tRNA(Ile) + 16 Leu-tRNA(Leu) + Trp-tRNA(Trp) + 8 Met-tRNA(Met) + 7 Cys-tRNA(Cys) + 8 His-tRNA(His) + 6 Tyr-tRNA(Tyr) + 17 Ala-tRNA(Ala) + 9 Asn-tRNA(Asn) + 4 Gln-tRNA(Gln) + 13 Gly-tRNA(Gly) + 12 Lys-tRNA(Lys) + 5 Phe-tRNA(Phe) + 8 Pro-tRNA(Pro) + 11 Ser-tRNA(Ser) + 13 Thr-tRNA(Thr) + 19 Asp-tRNA(Asp) + 10 s_0428 + 14 s_0748 -> 846 H+ + 423 ADP + 846 phosphate + 423 GDP + 15 tRNA(Val), cytoplasmic + 15 tRNA(Ile), cytoplasmic + 16 tRNA(Leu), cytoplasmic + tRNA(Trp), cytoplasmic + 8 tRNA(Met), cytoplasmic + 7 tRNA(Cys), cytoplasmic + 8 tRNA(His), cytoplasmic + 6 tRNA(Tyr), cytoplasmic + 17 tRNA(Ala), cytoplasmic + 9 tRNA(Asn), cytoplasmic + 4 tRNA(Gln), cytoplasmic + 13 tRNA(Gly), cytoplasmic + 12 tRNA(Lys), cytoplasmic + 5 tRNA(Phe), cytoplasmic + 8 tRNA(Pro), cytoplasmic + 11 tRNA(Ser), cytoplasmic + 13 tRNA(Thr), cytoplasmic + 19 tRNA(Asp), cytoplasmic + KLMA 50270 peptide + 10 s_1583 + 14 s_1591  (cytoplasm)

15370. r_KLMA_50271_peptide_translation
   691 ATP + 1382 H2O + 691 GTP + 22 Val-tRNA(Val) + 22 Ile-tRNA(Ile) + 46 Leu-tRNA(Leu) + 7 Trp-tRNA(Trp) + 8 Met-tRNA(Met) + 4 Cys-tRNA(Cys) + 10 His-tRNA(His) + 25 Tyr-tRNA(Tyr) + 32 Ala-tRNA(Ala) + 9 Asn-tRNA(Asn) + 13 Gln-tRNA(Gln) + 19 Gly-tRNA(Gly) + 25 Lys-tRNA(Lys) + 23 Phe-tRNA(Phe) + 12 Pro-tRNA(Pro) + 21 Ser-tRNA(Ser) + 18 Thr-tRNA(Thr) + 5 Asp-tRNA(Asp) + 9 s_0428 + 15 s_0748 -> 1382 H+ + 691 ADP + 1382 phosphate + 691 GDP + 22 tRNA(Val), cytoplasmic + 22 tRNA(Ile), cytoplasmic + 46 tRNA(Leu), cytoplasmic + 7 tRNA(Trp), cytoplasmic + 8 tRNA(Met), cytoplasmic + 4 tRNA(Cys), cytoplasmic + 10 tRNA(His), cytoplasmic + 25 tRNA(Tyr), cytoplasmic + 32 tRNA(Ala), cytoplasmic + 9 tRNA(Asn), cytoplasmic + 13 tRNA(Gln), cytoplasmic + 19 tRNA(Gly), cytoplasmic + 25 tRNA(Lys), cytoplasmic + 23 tRNA(Phe), cytoplasmic + 12 tRNA(Pro), cytoplasmic + 21 tRNA(Ser), cytoplasmic + 18 tRNA(Thr), cytoplasmic + 5 tRNA(Asp), cytoplasmic + KLMA 50271 peptide + 9 s_1583 + 15 s_1591  (cytoplasm)

15371. r_KLMA_50274_peptide_translation
   1297 ATP + 2594 H2O + 1297 GTP + 51 Val-tRNA(Val) + 58 Ile-tRNA(Ile) + 51 Leu-tRNA(Leu) + 12 Met-tRNA(Met) + Cys-tRNA(Cys) + 9 His-tRNA(His) + 13 Tyr-tRNA(Tyr) + 50 Ala-tRNA(Ala) + 39 Asn-tRNA(Asn) + 18 Gln-tRNA(Gln) + 43 Gly-tRNA(Gly) + 55 Lys-tRNA(Lys) + 20 Phe-tRNA(Phe) + 21 Pro-tRNA(Pro) + 39 Ser-tRNA(Ser) + 41 Thr-tRNA(Thr) + 51 Asp-tRNA(Asp) + 30 s_0428 + 46 s_0748 -> 2594 H+ + 1297 ADP + 2594 phosphate + 1297 GDP + 51 tRNA(Val), cytoplasmic + 58 tRNA(Ile), cytoplasmic + 51 tRNA(Leu), cytoplasmic + 12 tRNA(Met), cytoplasmic + tRNA(Cys), cytoplasmic + 9 tRNA(His), cytoplasmic + 13 tRNA(Tyr), cytoplasmic + 50 tRNA(Ala), cytoplasmic + 39 tRNA(Asn), cytoplasmic + 18 tRNA(Gln), cytoplasmic + 43 tRNA(Gly), cytoplasmic + 55 tRNA(Lys), cytoplasmic + 20 tRNA(Phe), cytoplasmic + 21 tRNA(Pro), cytoplasmic + 39 tRNA(Ser), cytoplasmic + 41 tRNA(Thr), cytoplasmic + 51 tRNA(Asp), cytoplasmic + KLMA 50274 peptide + 30 s_1583 + 46 s_1591  (cytoplasm)

15372. r_KLMA_50278_peptide_translation
   1225 ATP + 2450 H2O + 1225 GTP + 41 Val-tRNA(Val) + 46 Ile-tRNA(Ile) + 50 Leu-tRNA(Leu) + 23 Trp-tRNA(Trp) + 17 Met-tRNA(Met) + 13 Cys-tRNA(Cys) + 6 His-tRNA(His) + 37 Tyr-tRNA(Tyr) + 37 Ala-tRNA(Ala) + 22 Asn-tRNA(Asn) + 14 Gln-tRNA(Gln) + 35 Gly-tRNA(Gly) + 35 Lys-tRNA(Lys) + 46 Phe-tRNA(Phe) + 25 Pro-tRNA(Pro) + 53 Ser-tRNA(Ser) + 34 Thr-tRNA(Thr) + 23 Asp-tRNA(Asp) + 25 s_0428 + 30 s_0748 -> 2450 H+ + 1225 ADP + 2450 phosphate + 1225 GDP + 41 tRNA(Val), cytoplasmic + 46 tRNA(Ile), cytoplasmic + 50 tRNA(Leu), cytoplasmic + 23 tRNA(Trp), cytoplasmic + 17 tRNA(Met), cytoplasmic + 13 tRNA(Cys), cytoplasmic + 6 tRNA(His), cytoplasmic + 37 tRNA(Tyr), cytoplasmic + 37 tRNA(Ala), cytoplasmic + 22 tRNA(Asn), cytoplasmic + 14 tRNA(Gln), cytoplasmic + 35 tRNA(Gly), cytoplasmic + 35 tRNA(Lys), cytoplasmic + 46 tRNA(Phe), cytoplasmic + 25 tRNA(Pro), cytoplasmic + 53 tRNA(Ser), cytoplasmic + 34 tRNA(Thr), cytoplasmic + 23 tRNA(Asp), cytoplasmic + KLMA 50278 peptide + 25 s_1583 + 30 s_1591  (cytoplasm)

15373. r_KLMA_50283_peptide_translation
   2701 ATP + 5402 H2O + 2701 GTP + 99 Val-tRNA(Val) + 71 Ile-tRNA(Ile) + 127 Leu-tRNA(Leu) + 17 Trp-tRNA(Trp) + 36 Met-tRNA(Met) + 19 Cys-tRNA(Cys) + 26 His-tRNA(His) + 27 Tyr-tRNA(Tyr) + 112 Ala-tRNA(Ala) + 59 Asn-tRNA(Asn) + 55 Gln-tRNA(Gln) + 104 Gly-tRNA(Gly) + 73 Lys-tRNA(Lys) + 59 Phe-tRNA(Phe) + 67 Pro-tRNA(Pro) + 110 Ser-tRNA(Ser) + 71 Thr-tRNA(Thr) + 75 Asp-tRNA(Asp) + 53 s_0428 + 90 s_0748 -> 5402 H+ + 2701 ADP + 5402 phosphate + 2701 GDP + 99 tRNA(Val), cytoplasmic + 71 tRNA(Ile), cytoplasmic + 127 tRNA(Leu), cytoplasmic + 17 tRNA(Trp), cytoplasmic + 36 tRNA(Met), cytoplasmic + 19 tRNA(Cys), cytoplasmic + 26 tRNA(His), cytoplasmic + 27 tRNA(Tyr), cytoplasmic + 112 tRNA(Ala), cytoplasmic + 59 tRNA(Asn), cytoplasmic + 55 tRNA(Gln), cytoplasmic + 104 tRNA(Gly), cytoplasmic + 73 tRNA(Lys), cytoplasmic + 59 tRNA(Phe), cytoplasmic + 67 tRNA(Pro), cytoplasmic + 110 tRNA(Ser), cytoplasmic + 71 tRNA(Thr), cytoplasmic + 75 tRNA(Asp), cytoplasmic + KLMA 50283 peptide + 53 s_1583 + 90 s_1591  (cytoplasm)

15374. r_KLMA_50284_peptide_translation
   637 ATP + 1274 H2O + 637 GTP + 17 Val-tRNA(Val) + 15 Ile-tRNA(Ile) + 31 Leu-tRNA(Leu) + 11 Trp-tRNA(Trp) + 13 Met-tRNA(Met) + 6 Cys-tRNA(Cys) + 18 His-tRNA(His) + 19 Tyr-tRNA(Tyr) + 25 Ala-tRNA(Ala) + 9 Asn-tRNA(Asn) + 13 Gln-tRNA(Gln) + 16 Gly-tRNA(Gly) + 17 Lys-tRNA(Lys) + 28 Phe-tRNA(Phe) + 15 Pro-tRNA(Pro) + 18 Ser-tRNA(Ser) + 14 Thr-tRNA(Thr) + 8 Asp-tRNA(Asp) + 9 s_0428 + 16 s_0748 -> 1274 H+ + 637 ADP + 1274 phosphate + 637 GDP + 17 tRNA(Val), cytoplasmic + 15 tRNA(Ile), cytoplasmic + 31 tRNA(Leu), cytoplasmic + 11 tRNA(Trp), cytoplasmic + 13 tRNA(Met), cytoplasmic + 6 tRNA(Cys), cytoplasmic + 18 tRNA(His), cytoplasmic + 19 tRNA(Tyr), cytoplasmic + 25 tRNA(Ala), cytoplasmic + 9 tRNA(Asn), cytoplasmic + 13 tRNA(Gln), cytoplasmic + 16 tRNA(Gly), cytoplasmic + 17 tRNA(Lys), cytoplasmic + 28 tRNA(Phe), cytoplasmic + 15 tRNA(Pro), cytoplasmic + 18 tRNA(Ser), cytoplasmic + 14 tRNA(Thr), cytoplasmic + 8 tRNA(Asp), cytoplasmic + KLMA 50284 peptide + 9 s_1583 + 16 s_1591  (cytoplasm)

15375. r_KLMA_50290_peptide_translation
   2879 ATP + 5758 H2O + 2879 GTP + 89 Val-tRNA(Val) + 103 Ile-tRNA(Ile) + 141 Leu-tRNA(Leu) + 17 Trp-tRNA(Trp) + 27 Met-tRNA(Met) + 20 Cys-tRNA(Cys) + 26 His-tRNA(His) + 55 Tyr-tRNA(Tyr) + 78 Ala-tRNA(Ala) + 77 Asn-tRNA(Asn) + 42 Gln-tRNA(Gln) + 70 Gly-tRNA(Gly) + 81 Lys-tRNA(Lys) + 83 Phe-tRNA(Phe) + 64 Pro-tRNA(Pro) + 160 Ser-tRNA(Ser) + 74 Thr-tRNA(Thr) + 76 Asp-tRNA(Asp) + 65 s_0428 + 91 s_0748 -> 5758 H+ + 2879 ADP + 5758 phosphate + 2879 GDP + 89 tRNA(Val), cytoplasmic + 103 tRNA(Ile), cytoplasmic + 141 tRNA(Leu), cytoplasmic + 17 tRNA(Trp), cytoplasmic + 27 tRNA(Met), cytoplasmic + 20 tRNA(Cys), cytoplasmic + 26 tRNA(His), cytoplasmic + 55 tRNA(Tyr), cytoplasmic + 78 tRNA(Ala), cytoplasmic + 77 tRNA(Asn), cytoplasmic + 42 tRNA(Gln), cytoplasmic + 70 tRNA(Gly), cytoplasmic + 81 tRNA(Lys), cytoplasmic + 83 tRNA(Phe), cytoplasmic + 64 tRNA(Pro), cytoplasmic + 160 tRNA(Ser), cytoplasmic + 74 tRNA(Thr), cytoplasmic + 76 tRNA(Asp), cytoplasmic + KLMA 50290 peptide + 65 s_1583 + 91 s_1591  (cytoplasm)

15376. r_KLMA_50295_peptide_translation
   3295 ATP + 6590 H2O + 3295 GTP + 58 Val-tRNA(Val) + 83 Ile-tRNA(Ile) + 154 Leu-tRNA(Leu) + 11 Trp-tRNA(Trp) + 43 Met-tRNA(Met) + 8 Cys-tRNA(Cys) + 31 His-tRNA(His) + 45 Tyr-tRNA(Tyr) + 155 Ala-tRNA(Ala) + 98 Asn-tRNA(Asn) + 111 Gln-tRNA(Gln) + 77 Gly-tRNA(Gly) + 113 Lys-tRNA(Lys) + 50 Phe-tRNA(Phe) + 98 Pro-tRNA(Pro) + 107 Ser-tRNA(Ser) + 104 Thr-tRNA(Thr) + 95 Asp-tRNA(Asp) + 88 s_0428 + 118 s_0748 -> 6590 H+ + 3295 ADP + 6590 phosphate + 3295 GDP + 58 tRNA(Val), cytoplasmic + 83 tRNA(Ile), cytoplasmic + 154 tRNA(Leu), cytoplasmic + 11 tRNA(Trp), cytoplasmic + 43 tRNA(Met), cytoplasmic + 8 tRNA(Cys), cytoplasmic + 31 tRNA(His), cytoplasmic + 45 tRNA(Tyr), cytoplasmic + 155 tRNA(Ala), cytoplasmic + 98 tRNA(Asn), cytoplasmic + 111 tRNA(Gln), cytoplasmic + 77 tRNA(Gly), cytoplasmic + 113 tRNA(Lys), cytoplasmic + 50 tRNA(Phe), cytoplasmic + 98 tRNA(Pro), cytoplasmic + 107 tRNA(Ser), cytoplasmic + 104 tRNA(Thr), cytoplasmic + 95 tRNA(Asp), cytoplasmic + KLMA 50295 peptide + 88 s_1583 + 118 s_1591  (cytoplasm)

15377. r_KLMA_50296_peptide_translation
   539 ATP + 1078 H2O + 539 GTP + 20 Val-tRNA(Val) + 25 Ile-tRNA(Ile) + 21 Leu-tRNA(Leu) + 3 Met-tRNA(Met) + Cys-tRNA(Cys) + 2 His-tRNA(His) + 12 Tyr-tRNA(Tyr) + 33 Ala-tRNA(Ala) + 14 Asn-tRNA(Asn) + 8 Gln-tRNA(Gln) + 20 Gly-tRNA(Gly) + 21 Lys-tRNA(Lys) + 7 Phe-tRNA(Phe) + 9 Pro-tRNA(Pro) + 11 Ser-tRNA(Ser) + 17 Thr-tRNA(Thr) + 16 Asp-tRNA(Asp) + 12 s_0428 + 17 s_0748 -> 1078 H+ + 539 ADP + 1078 phosphate + 539 GDP + 20 tRNA(Val), cytoplasmic + 25 tRNA(Ile), cytoplasmic + 21 tRNA(Leu), cytoplasmic + 3 tRNA(Met), cytoplasmic + tRNA(Cys), cytoplasmic + 2 tRNA(His), cytoplasmic + 12 tRNA(Tyr), cytoplasmic + 33 tRNA(Ala), cytoplasmic + 14 tRNA(Asn), cytoplasmic + 8 tRNA(Gln), cytoplasmic + 20 tRNA(Gly), cytoplasmic + 21 tRNA(Lys), cytoplasmic + 7 tRNA(Phe), cytoplasmic + 9 tRNA(Pro), cytoplasmic + 11 tRNA(Ser), cytoplasmic + 17 tRNA(Thr), cytoplasmic + 16 tRNA(Asp), cytoplasmic + KLMA 50296 peptide + 12 s_1583 + 17 s_1591  (cytoplasm)

15378. r_KLMA_50297_peptide_translation
   1153 ATP + 2306 H2O + 1153 GTP + 48 Val-tRNA(Val) + 38 Ile-tRNA(Ile) + 50 Leu-tRNA(Leu) + Trp-tRNA(Trp) + 14 Met-tRNA(Met) + 6 Cys-tRNA(Cys) + 15 His-tRNA(His) + 21 Tyr-tRNA(Tyr) + 45 Ala-tRNA(Ala) + 26 Asn-tRNA(Asn) + 16 Gln-tRNA(Gln) + 42 Gly-tRNA(Gly) + 31 Lys-tRNA(Lys) + 25 Phe-tRNA(Phe) + 24 Pro-tRNA(Pro) + 49 Ser-tRNA(Ser) + 29 Thr-tRNA(Thr) + 33 Asp-tRNA(Asp) + 30 s_0428 + 33 s_0748 -> 2306 H+ + 1153 ADP + 2306 phosphate + 1153 GDP + 48 tRNA(Val), cytoplasmic + 38 tRNA(Ile), cytoplasmic + 50 tRNA(Leu), cytoplasmic + tRNA(Trp), cytoplasmic + 14 tRNA(Met), cytoplasmic + 6 tRNA(Cys), cytoplasmic + 15 tRNA(His), cytoplasmic + 21 tRNA(Tyr), cytoplasmic + 45 tRNA(Ala), cytoplasmic + 26 tRNA(Asn), cytoplasmic + 16 tRNA(Gln), cytoplasmic + 42 tRNA(Gly), cytoplasmic + 31 tRNA(Lys), cytoplasmic + 25 tRNA(Phe), cytoplasmic + 24 tRNA(Pro), cytoplasmic + 49 tRNA(Ser), cytoplasmic + 29 tRNA(Thr), cytoplasmic + 33 tRNA(Asp), cytoplasmic + KLMA 50297 peptide + 30 s_1583 + 33 s_1591  (cytoplasm)

15379. r_KLMA_50301_peptide_translation
   1187 ATP + 2374 H2O + 1187 GTP + 42 Val-tRNA(Val) + 36 Ile-tRNA(Ile) + 48 Leu-tRNA(Leu) + 5 Trp-tRNA(Trp) + 12 Met-tRNA(Met) + 11 Cys-tRNA(Cys) + 16 His-tRNA(His) + 11 Tyr-tRNA(Tyr) + 41 Ala-tRNA(Ala) + 37 Asn-tRNA(Asn) + 18 Gln-tRNA(Gln) + 49 Gly-tRNA(Gly) + 40 Lys-tRNA(Lys) + 26 Phe-tRNA(Phe) + 23 Pro-tRNA(Pro) + 47 Ser-tRNA(Ser) + 36 Thr-tRNA(Thr) + 36 Asp-tRNA(Asp) + 23 s_0428 + 36 s_0748 -> 2374 H+ + 1187 ADP + 2374 phosphate + 1187 GDP + 42 tRNA(Val), cytoplasmic + 36 tRNA(Ile), cytoplasmic + 48 tRNA(Leu), cytoplasmic + 5 tRNA(Trp), cytoplasmic + 12 tRNA(Met), cytoplasmic + 11 tRNA(Cys), cytoplasmic + 16 tRNA(His), cytoplasmic + 11 tRNA(Tyr), cytoplasmic + 41 tRNA(Ala), cytoplasmic + 37 tRNA(Asn), cytoplasmic + 18 tRNA(Gln), cytoplasmic + 49 tRNA(Gly), cytoplasmic + 40 tRNA(Lys), cytoplasmic + 26 tRNA(Phe), cytoplasmic + 23 tRNA(Pro), cytoplasmic + 47 tRNA(Ser), cytoplasmic + 36 tRNA(Thr), cytoplasmic + 36 tRNA(Asp), cytoplasmic + KLMA 50301 peptide + 23 s_1583 + 36 s_1591  (cytoplasm)

15380. r_KLMA_50304_peptide_translation
   4281 ATP + 8562 H2O + 4281 GTP + 150 Val-tRNA(Val) + 136 Ile-tRNA(Ile) + 200 Leu-tRNA(Leu) + 25 Trp-tRNA(Trp) + 47 Met-tRNA(Met) + 36 Cys-tRNA(Cys) + 46 His-tRNA(His) + 61 Tyr-tRNA(Tyr) + 152 Ala-tRNA(Ala) + 93 Asn-tRNA(Asn) + 65 Gln-tRNA(Gln) + 170 Gly-tRNA(Gly) + 152 Lys-tRNA(Lys) + 77 Phe-tRNA(Phe) + 92 Pro-tRNA(Pro) + 150 Ser-tRNA(Ser) + 107 Thr-tRNA(Thr) + 140 Asp-tRNA(Asp) + 103 s_0428 + 138 s_0748 -> 8562 H+ + 4281 ADP + 8562 phosphate + 4281 GDP + 150 tRNA(Val), cytoplasmic + 136 tRNA(Ile), cytoplasmic + 200 tRNA(Leu), cytoplasmic + 25 tRNA(Trp), cytoplasmic + 47 tRNA(Met), cytoplasmic + 36 tRNA(Cys), cytoplasmic + 46 tRNA(His), cytoplasmic + 61 tRNA(Tyr), cytoplasmic + 152 tRNA(Ala), cytoplasmic + 93 tRNA(Asn), cytoplasmic + 65 tRNA(Gln), cytoplasmic + 170 tRNA(Gly), cytoplasmic + 152 tRNA(Lys), cytoplasmic + 77 tRNA(Phe), cytoplasmic + 92 tRNA(Pro), cytoplasmic + 150 tRNA(Ser), cytoplasmic + 107 tRNA(Thr), cytoplasmic + 140 tRNA(Asp), cytoplasmic + KLMA 50304 peptide + 103 s_1583 + 138 s_1591  (cytoplasm)

15381. r_KLMA_50315_peptide_translation
   771 ATP + 1542 H2O + 771 GTP + 44 Val-tRNA(Val) + 16 Ile-tRNA(Ile) + 24 Leu-tRNA(Leu) + 3 Trp-tRNA(Trp) + 7 Met-tRNA(Met) + 13 Cys-tRNA(Cys) + 11 His-tRNA(His) + 6 Tyr-tRNA(Tyr) + 34 Ala-tRNA(Ala) + 9 Asn-tRNA(Asn) + 11 Gln-tRNA(Gln) + 44 Gly-tRNA(Gly) + 29 Lys-tRNA(Lys) + 16 Phe-tRNA(Phe) + 12 Pro-tRNA(Pro) + 21 Ser-tRNA(Ser) + 31 Thr-tRNA(Thr) + 24 Asp-tRNA(Asp) + 10 s_0428 + 20 s_0748 -> 1542 H+ + 771 ADP + 1542 phosphate + 771 GDP + 44 tRNA(Val), cytoplasmic + 16 tRNA(Ile), cytoplasmic + 24 tRNA(Leu), cytoplasmic + 3 tRNA(Trp), cytoplasmic + 7 tRNA(Met), cytoplasmic + 13 tRNA(Cys), cytoplasmic + 11 tRNA(His), cytoplasmic + 6 tRNA(Tyr), cytoplasmic + 34 tRNA(Ala), cytoplasmic + 9 tRNA(Asn), cytoplasmic + 11 tRNA(Gln), cytoplasmic + 44 tRNA(Gly), cytoplasmic + 29 tRNA(Lys), cytoplasmic + 16 tRNA(Phe), cytoplasmic + 12 tRNA(Pro), cytoplasmic + 21 tRNA(Ser), cytoplasmic + 31 tRNA(Thr), cytoplasmic + 24 tRNA(Asp), cytoplasmic + KLMA 50315 peptide + 10 s_1583 + 20 s_1591  (cytoplasm)

15382. r_KLMA_50317_peptide_translation
   427 ATP + 854 H2O + 427 GTP + 14 Val-tRNA(Val) + 12 Ile-tRNA(Ile) + 19 Leu-tRNA(Leu) + 3 Trp-tRNA(Trp) + 4 Met-tRNA(Met) + 5 Cys-tRNA(Cys) + 4 His-tRNA(His) + 8 Tyr-tRNA(Tyr) + 10 Ala-tRNA(Ala) + 7 Asn-tRNA(Asn) + 8 Gln-tRNA(Gln) + 13 Gly-tRNA(Gly) + 11 Lys-tRNA(Lys) + 3 Phe-tRNA(Phe) + 4 Pro-tRNA(Pro) + 11 Ser-tRNA(Ser) + 6 Thr-tRNA(Thr) + 27 Asp-tRNA(Asp) + 13 s_0428 + 31 s_0748 -> 854 H+ + 427 ADP + 854 phosphate + 427 GDP + 14 tRNA(Val), cytoplasmic + 12 tRNA(Ile), cytoplasmic + 19 tRNA(Leu), cytoplasmic + 3 tRNA(Trp), cytoplasmic + 4 tRNA(Met), cytoplasmic + 5 tRNA(Cys), cytoplasmic + 4 tRNA(His), cytoplasmic + 8 tRNA(Tyr), cytoplasmic + 10 tRNA(Ala), cytoplasmic + 7 tRNA(Asn), cytoplasmic + 8 tRNA(Gln), cytoplasmic + 13 tRNA(Gly), cytoplasmic + 11 tRNA(Lys), cytoplasmic + 3 tRNA(Phe), cytoplasmic + 4 tRNA(Pro), cytoplasmic + 11 tRNA(Ser), cytoplasmic + 6 tRNA(Thr), cytoplasmic + 27 tRNA(Asp), cytoplasmic + KLMA 50317 peptide + 13 s_1583 + 31 s_1591  (cytoplasm)

15383. r_KLMA_50327_peptide_translation
   1199 ATP + 2398 H2O + 1199 GTP + 49 Val-tRNA(Val) + 41 Ile-tRNA(Ile) + 64 Leu-tRNA(Leu) + 14 Trp-tRNA(Trp) + 14 Met-tRNA(Met) + 14 Cys-tRNA(Cys) + 12 His-tRNA(His) + 25 Tyr-tRNA(Tyr) + 40 Ala-tRNA(Ala) + 28 Asn-tRNA(Asn) + 15 Gln-tRNA(Gln) + 46 Gly-tRNA(Gly) + 31 Lys-tRNA(Lys) + 44 Phe-tRNA(Phe) + 20 Pro-tRNA(Pro) + 48 Ser-tRNA(Ser) + 30 Thr-tRNA(Thr) + 25 Asp-tRNA(Asp) + 14 s_0428 + 25 s_0748 -> 2398 H+ + 1199 ADP + 2398 phosphate + 1199 GDP + 49 tRNA(Val), cytoplasmic + 41 tRNA(Ile), cytoplasmic + 64 tRNA(Leu), cytoplasmic + 14 tRNA(Trp), cytoplasmic + 14 tRNA(Met), cytoplasmic + 14 tRNA(Cys), cytoplasmic + 12 tRNA(His), cytoplasmic + 25 tRNA(Tyr), cytoplasmic + 40 tRNA(Ala), cytoplasmic + 28 tRNA(Asn), cytoplasmic + 15 tRNA(Gln), cytoplasmic + 46 tRNA(Gly), cytoplasmic + 31 tRNA(Lys), cytoplasmic + 44 tRNA(Phe), cytoplasmic + 20 tRNA(Pro), cytoplasmic + 48 tRNA(Ser), cytoplasmic + 30 tRNA(Thr), cytoplasmic + 25 tRNA(Asp), cytoplasmic + KLMA 50327 peptide + 14 s_1583 + 25 s_1591  (cytoplasm)

15384. r_KLMA_50328_peptide_translation
   1159 ATP + 2318 H2O + 1159 GTP + 36 Val-tRNA(Val) + 40 Ile-tRNA(Ile) + 54 Leu-tRNA(Leu) + 7 Trp-tRNA(Trp) + 13 Met-tRNA(Met) + 4 Cys-tRNA(Cys) + 12 His-tRNA(His) + 26 Tyr-tRNA(Tyr) + 40 Ala-tRNA(Ala) + 26 Asn-tRNA(Asn) + 19 Gln-tRNA(Gln) + 41 Gly-tRNA(Gly) + 39 Lys-tRNA(Lys) + 22 Phe-tRNA(Phe) + 33 Pro-tRNA(Pro) + 41 Ser-tRNA(Ser) + 35 Thr-tRNA(Thr) + 36 Asp-tRNA(Asp) + 17 s_0428 + 38 s_0748 -> 2318 H+ + 1159 ADP + 2318 phosphate + 1159 GDP + 36 tRNA(Val), cytoplasmic + 40 tRNA(Ile), cytoplasmic + 54 tRNA(Leu), cytoplasmic + 7 tRNA(Trp), cytoplasmic + 13 tRNA(Met), cytoplasmic + 4 tRNA(Cys), cytoplasmic + 12 tRNA(His), cytoplasmic + 26 tRNA(Tyr), cytoplasmic + 40 tRNA(Ala), cytoplasmic + 26 tRNA(Asn), cytoplasmic + 19 tRNA(Gln), cytoplasmic + 41 tRNA(Gly), cytoplasmic + 39 tRNA(Lys), cytoplasmic + 22 tRNA(Phe), cytoplasmic + 33 tRNA(Pro), cytoplasmic + 41 tRNA(Ser), cytoplasmic + 35 tRNA(Thr), cytoplasmic + 36 tRNA(Asp), cytoplasmic + KLMA 50328 peptide + 17 s_1583 + 38 s_1591  (cytoplasm)

15385. r_KLMA_50332_peptide_translation
   1185 ATP + 2370 H2O + 1185 GTP + 46 Val-tRNA(Val) + 29 Ile-tRNA(Ile) + 55 Leu-tRNA(Leu) + 24 Trp-tRNA(Trp) + 14 Met-tRNA(Met) + 7 Cys-tRNA(Cys) + 8 His-tRNA(His) + 32 Tyr-tRNA(Tyr) + 39 Ala-tRNA(Ala) + 32 Asn-tRNA(Asn) + 16 Gln-tRNA(Gln) + 37 Gly-tRNA(Gly) + 40 Lys-tRNA(Lys) + 37 Phe-tRNA(Phe) + 15 Pro-tRNA(Pro) + 39 Ser-tRNA(Ser) + 33 Thr-tRNA(Thr) + 32 Asp-tRNA(Asp) + 26 s_0428 + 31 s_0748 -> 2370 H+ + 1185 ADP + 2370 phosphate + 1185 GDP + 46 tRNA(Val), cytoplasmic + 29 tRNA(Ile), cytoplasmic + 55 tRNA(Leu), cytoplasmic + 24 tRNA(Trp), cytoplasmic + 14 tRNA(Met), cytoplasmic + 7 tRNA(Cys), cytoplasmic + 8 tRNA(His), cytoplasmic + 32 tRNA(Tyr), cytoplasmic + 39 tRNA(Ala), cytoplasmic + 32 tRNA(Asn), cytoplasmic + 16 tRNA(Gln), cytoplasmic + 37 tRNA(Gly), cytoplasmic + 40 tRNA(Lys), cytoplasmic + 37 tRNA(Phe), cytoplasmic + 15 tRNA(Pro), cytoplasmic + 39 tRNA(Ser), cytoplasmic + 33 tRNA(Thr), cytoplasmic + 32 tRNA(Asp), cytoplasmic + KLMA 50332 peptide + 26 s_1583 + 31 s_1591  (cytoplasm)